P2_E9 (Mvgnu/glyclact): Inorganic Ion Transport and Metabolism
Organism: an organism or community that the file does not name
50 reactions and 34 genes.
The model file names no subsystems; reactions are grouped by the subsystem or pathway that their identifiers have in BiGG, VMH, KEGG or MetaCyc, so a group may be only a fragment of its pathway.

1. Arsenate reductase (ASR), EC 1.20.4.1
   Arsenate + 2 Reduced glutathione + 2 H+ -> Arsenite + Oxidized glutathione + H2O  (cytosol)
   Genes: OECLPOMC_02016

2. Copper (Cu+2) ABC transporter (periplasm) (CU2abcpp), EC 3.6.3.4
   ATP [cytosol] + Copper [cytosol] + H2O [cytosol] -> ADP [cytosol] + Copper [periplasm] + H+ [cytosol] + Phosphate [cytosol]
   Genes: OECLPOMC_02021

3. FMNH2-dependent monooxygenase (FDMO), EC 1.14.14.5
   Reduced FMN + Isethionic acid + O2 -> FMN C17H19N4O9P + Glycolaldehyde + H2O + H+ + Sulfite  (cytosol)
   Genes: OECLPOMC_01918

4. FMNH2-dependent monooxygenase (methanesulfonate) (FDMO2), EC 1.14.14.34, 1.14.14.5
   Reduced FMN + Methanesulfonate + O2 -> Formaldehyde + FMN C17H19N4O9P + H2O + H+ + Sulfite  (cytosol)

5. Iron (II) transport via ABC system (periplasm) (FE2abcpp)
   ATP [cytosol] + Fe2+ [periplasm] + H2O [cytosol] -> ADP [cytosol] + Fe2+ [cytosol] + H+ [cytosol] + Phosphate [cytosol]
   Genes: OECLPOMC_00298 or OECLPOMC_02064

6. Ferroxidase (FEROc), EC 1.16.3.1
   4 Fe2+ + 4 H+ + O2 -> 4 Iron (Fe3+) + 2 H2O  (cytosol)
   Genes: OECLPOMC_01971

7. Ferric-dicitrate reductase via nadph (FE3DCITR5)
   2 Fe(III)dicitrate + NADPH -> 4 Citrate + 2 Fe2+ + H+ + NADP+  (cytosol)
   Genes: OECLPOMC_01622

8. Iron transport from ferric-dicitrate via ABC system (periplasm) (FE3DCITabcpp)
   ATP [cytosol] + Fe(III)dicitrate [periplasm] + H2O [cytosol] -> ADP [cytosol] + 2 Citrate [cytosol] + Iron (Fe3+) [cytosol] + H+ [cytosol] + Phosphate [cytosol]
   Genes: OECLPOMC_00526 or OECLPOMC_02118 or OECLPOMC_02406 or (OECLPOMC_00526 and OECLPOMC_00528)

9. Fe-enterobactin transport via ABC system (periplasm) (FEENTERabcpp), EC 3.6.3.34
   ATP [cytosol] + Fe-enterobactin [periplasm] + H2O [cytosol] -> ADP [cytosol] + Fe-enterobactin [cytosol] + H+ [cytosol] + Phosphate [cytosol]
   Genes: OECLPOMC_02118

10. Enterochelin Esterase (Fe containing) (ENTERES2)
   Fe-enterobactin + 3 H2O -> 3 2,3-dihydroxybenzoylserine + Iron (Fe3+) + 2 H+  (cytosol)
   Genes: OECLPOMC_00502

11. Enterochelin Esterase (Fe containing) (FEENTERES)
   Fe-enterobactin + H2O + H+ -> 2-3-dihydroxybenzoylserine trimer-Fe-III  (cytosol)
   Genes: OECLPOMC_00502

12. Fe(III)-(2,3-dihydroxybenzoylserine)3 reductase via NADPH (FE3DHBZS3R)
   2 2-3-dihydroxybenzoylserine trimer-Fe-III + NADPH -> 2 2-3-dihydroxybenzoylserine trimer + 2 Fe2+ + 3 H+ + NADP+  (cytosol)
   Genes: OECLPOMC_01622

13. 23DHBS polymer hydrolase (DHBZS3H)
   2-3-dihydroxybenzoylserine trimer + H2O -> 2-3-dihydroxybenzoylserine dimer + 2,3-dihydroxybenzoylserine + H+  (cytosol)

14. 23DHBS polymer hydrolase (DHBZS2H)
   2-3-dihydroxybenzoylserine dimer + H2O -> 2 2,3-dihydroxybenzoylserine + H+  (cytosol)

15. Fe-enterobactin reduction via nadph (FEENTERR4)
   2 Fe-enterobactin + NADPH -> 2 Enterochelin + 2 Fe2+ + H+ + NADP+  (cytosol)
   Genes: OECLPOMC_01622

16. Enterochelin Esterase (ENTERES), EC 3.1.1
   Enterochelin + 3 H2O -> 3 2,3-dihydroxybenzoylserine + 2 H+  (cytosol)
   Genes: OECLPOMC_00502

17. Enterobactin hydrolase (ENTERH)
   Enterochelin + H2O -> 2-3-dihydroxybenzoylserine trimer  (cytosol)
   Genes: OECLPOMC_00502

18. Enterochelin transport (secretion periplasm) (FEENTERtex)
   Enterochelin [periplasm] + H+ [periplasm] -> Enterochelin [extracellular space] + H+ [cytosol]

19. Ferroxidase (FEROpp), EC 1.16.3.1
   4 Fe2+ + 4 H+ + O2 -> 4 Iron (Fe3+) + 2 H2O  (periplasm)

20. Iron (III) transport via ABC system (periplasm to cytoplasm) (FE3abcpp), EC 3.6.3.30
   ATP [cytosol] + Iron (Fe3+) [periplasm] + H2O [cytosol] -> ADP [cytosol] + Iron (Fe3+) [cytosol] + H+ [cytosol] + Phosphate [cytosol]
   Genes: OECLPOMC_01022

21. Mercury (Hg+2) ABC transporter (periplasm) (HG2abcpp)
   ATP [cytosol] + H2O [cytosol] + Mercury charged 2 [cytosol] -> ADP [cytosol] + H+ [cytosol] + Mercury charged 2 [periplasm] + Phosphate [cytosol]
   Genes: OECLPOMC_02021

22. Molybdate transport via ABC system (periplasm) (MOBDabcpp), EC 3.6.3.29
   ATP [cytosol] + H2O [cytosol] + Molybdate [periplasm] -> ADP [cytosol] + H+ [cytosol] + Molybdate [cytosol] + Phosphate [cytosol]
   Genes: OECLPOMC_01394 or OECLPOMC_02118 or OECLPOMC_02310 or OECLPOMC_02406

23. Sodium proton antiporter (H:NA is 2) (periplasm) (NAt3_2pp)
   2 H+ [periplasm] + Sodium [cytosol] -> 2 H+ [cytosol] + Sodium [periplasm]
   Genes: OECLPOMC_01101

24. Ammonia reversible transport (periplasm) (NH4tpp)
   Ammonium [periplasm] <-> Ammonium [cytosol]
   Genes: none (spontaneous)

25. O2 transport via diffusion (periplasm) (O2tpp)
   O2 [periplasm] <-> O2 [cytosol]
   Genes: none (spontaneous)

26. Phosphate transport via ABC system (uptake, periplasm) (PIuabcpp), EC 3.6.3.27
   ATP [cytosol] + H2O [cytosol] + Phosphate [periplasm] -> ADP [cytosol] + H+ [cytosol] + 2 Phosphate [cytosol]
   Genes: OECLPOMC_02149

27. Selenatenate transport via ABC system (periplasm) (SELabcpp)
   ATP [cytosol] + H2O [cytosol] + Selenate [periplasm] -> ADP [cytosol] + H+ [cytosol] + Phosphate [cytosol] + Selenate [cytosol]
   Genes: OECLPOMC_02310 or (OECLPOMC_00649 and OECLPOMC_01122) or (OECLPOMC_01123 and OECLPOMC_01886)

28. Selenate transport via proton symport (periplasm) (SELtpp)
   2 H+ [periplasm] + Selenate [periplasm] -> 2 H+ [cytosol] + Selenate [cytosol]
   Genes: OECLPOMC_02406

29. Selenite transport via proton symport (periplasm) (SLNTtpp)
   H+ [periplasm] + Selenite [periplasm] -> H+ [cytosol] + Selenite [cytosol]
   Genes: OECLPOMC_02406

30. Sulfate transport via ABC system (periplasm) (SULabcpp), EC 3.6.3.25
   ATP [cytosol] + H2O [cytosol] + Sulfate [periplasm] -> ADP [cytosol] + H+ [cytosol] + Phosphate [cytosol] + Sulfate [cytosol]
   Genes: OECLPOMC_01394 or OECLPOMC_02118 or OECLPOMC_02310 or OECLPOMC_02406

31. Thiosulfate transport via ABC system (periplasm) (TSULabcpp), EC 3.6.3.25
   ATP [cytosol] + H2O [cytosol] + Thiosulfate [periplasm] -> ADP [cytosol] + H+ [cytosol] + Phosphate [cytosol] + Thiosulfate [cytosol]
   Genes: OECLPOMC_01394 or OECLPOMC_02310 or OECLPOMC_02406

32. Cadmium (Cd+2) ABC transporter (periplasm) (CD2abcpp), EC 3.6.3.3, 3.6.3.46
   ATP [cytosol] + Cadmium [cytosol] + H2O [cytosol] -> ADP [cytosol] + Cadmium [periplasm] + H+ [cytosol] + Phosphate [cytosol]
   Genes: OECLPOMC_02021

33. Cadmium (+2) transport in via permease (no H+) (CD2tpp)
   Cadmium [periplasm] -> Cadmium [cytosol]

34. Cadmium (Cd+2) transport out via proton antiport (periplasm) (CD2t3pp)
   Cadmium [cytosol] + H+ [periplasm] -> Cadmium [periplasm] + H+ [cytosol]
   Genes: OECLPOMC_01638

35. Cobalt (Co+2) ABC transporter (periplasm) (COBALT2abcpp)
   ATP [cytosol] + Co2+ [cytosol] + H2O [cytosol] -> ADP [cytosol] + Co2+ [periplasm] + H+ [cytosol] + Phosphate [cytosol]
   Genes: OECLPOMC_02021

36. Cobalt II transport via ABC system periplasm I (Cobalt2abcppI)
   ATP [cytosol] + Co2+ [periplasm] + H2O [cytosol] -> ADP [cytosol] + Co2+ [cytosol] + H+ [cytosol] + Phosphate [cytosol]

37. Cobalt (Co+2) transport out via proton antiport (periplasm) (COBALT2t3pp)
   Co2+ [cytosol] + H+ [periplasm] -> Co2+ [periplasm] + H+ [cytosol]
   Genes: OECLPOMC_01638

38. Potassium transport in via proton symport (periplasm) (Kt2pp)
   H+ [periplasm] + Potassium [periplasm] -> H+ [cytosol] + Potassium [cytosol]
   Genes: OECLPOMC_01387

39. Potassium transport out via proton antiport (periplasm) (Kt3pp)
   H+ [periplasm] + Potassium [cytosol] -> H+ [cytosol] + Potassium [periplasm]
   Genes: OECLPOMC_02425

40. Magnesium (Mg+2) transport in/out via proton antiport (periplasm) (MG2t3_2pp)
   2 H+ [periplasm] + Magnesium [cytosol] -> 2 H+ [cytosol] + Magnesium [periplasm]

41. Magnesium (Mg+2) ABC transporter (ubtake, periplasm) (MG2uabcpp), EC 3.6.3.2
   ATP [cytosol] + H2O [cytosol] + Magnesium [periplasm] -> ADP [cytosol] + H+ [cytosol] + Magnesium [cytosol] + Phosphate [cytosol]
   Genes: OECLPOMC_00100

42. Manganese (Mn+2) transport out via proton antiport (periplasm) (MN2t3pp)
   H+ [periplasm] + Manganese [cytosol] -> H+ [cytosol] + Manganese [periplasm]
   Genes: OECLPOMC_01638

43. Manganese Mn2 transport via ABC system periplasm (MNabc_1), EC 3.6.3.35
   ATP [cytosol] + H2O [cytosol] + Manganese [periplasm] -> ADP [cytosol] + H+ [cytosol] + Manganese [cytosol] + Phosphate [cytosol]
   Genes: OECLPOMC_02064 or (OECLPOMC_01032 and OECLPOMC_02169) or (OECLPOMC_02064 and OECLPOMC_02065) or (OECLPOMC_02063 and OECLPOMC_02064 and OECLPOMC_02065)

44. Nickle (Ni+2) ABC transporter (periplasm) (NI2abcpp), EC 3.6.3.24
   ATP [cytosol] + H2O [cytosol] + Nickel [cytosol] -> ADP [cytosol] + H+ [cytosol] + Nickel [periplasm] + Phosphate [cytosol]
   Genes: OECLPOMC_02021

45. Nickel transport via ABC system (uptake, periplasm) (NI2uabcpp), EC 3.6.3.24
   ATP [cytosol] + H2O [cytosol] + Nickel [periplasm] -> ADP [cytosol] + H+ [cytosol] + Nickel [cytosol] + Phosphate [cytosol]
   Genes: OECLPOMC_00247 or OECLPOMC_01529 or (OECLPOMC_00247 and OECLPOMC_00248)

46. Nickle (Ni+2) transport out via proton antiport (periplasm) (NI2t3pp)
   H+ [periplasm] + Nickel [cytosol] -> H+ [cytosol] + Nickel [periplasm]
   Genes: OECLPOMC_01638

47. Zinc (Zn+2) ABC transporter, efflux (periplasm) (ZN2abcpp), EC 3.6.3.5
   ATP [cytosol] + H2O [cytosol] + Zinc [cytosol] -> ADP [cytosol] + H+ [cytosol] + Phosphate [cytosol] + Zinc [periplasm]
   Genes: OECLPOMC_00288 or OECLPOMC_02021

48. Zinc (Zn+2) transport via ABC system (periplasm) (ZNabcpp), EC 3.6.3.5
   ATP [cytosol] + H2O [cytosol] + Zinc [periplasm] -> ADP [cytosol] + H+ [cytosol] + Phosphate [cytosol] + Zinc [cytosol]
   Genes: OECLPOMC_00877 or OECLPOMC_02118 or (OECLPOMC_01032 and OECLPOMC_02169)

49. Zinc (Zn+2) transport out via proton antiport (periplasm) (ZN2t3pp)
   H+ [periplasm] + Zinc [cytosol] -> H+ [cytosol] + Zinc [periplasm]
   Genes: OECLPOMC_01638

Boundary reactions, extracellular space, both ways: Selenite.